Transport, Outer Membrane Porin in an organism or community that the file does not name (part 2 of 2)
Subsystem of SRR9220393.asm1 (Gibbons-Lab/2021_microbiome_course_data), a genome-scale metabolic model of an organism or community that the file does not name. It holds 286 reactions and 12 genes.
The model file names no subsystems; reactions are grouped by the subsystem or pathway that their identifiers have in BiGG, VMH, KEGG or MetaCyc, so a group may be only a fragment of its pathway.

- D-Glyceraldehyde [extracellular space] <-> D-Glyceraldehyde [periplasm]. Glyceraldehyde transport via diffusion (extracellular to periplasm), encoded by k141_101_25 or k141_125_68 or k141_14_21 or k141_187_20 or k141_223_1.
- Glycine betaine [extracellular space] <-> Glycine betaine [periplasm]. Glycine betaine transport via diffusion (extracellular to periplasm), encoded by k141_101_25 or k141_125_68 or k141_14_21 or k141_187_20 or k141_223_1.
- Glycerol 2-phosphate [extracellular space] <-> Glycerol 2-phosphate [periplasm]. Glycerol-2-phosphate transport via diffusion (extracellular to periplasm), encoded by k141_101_25 or k141_125_68 or k141_14_21 or k141_187_20 or k141_223_1.
- Glycerol 3-phosphate [extracellular space] <-> Glycerol 3-phosphate [periplasm]. Glycerol-3-phosphate transport via diffusion (extracellular to periplasm), encoded by k141_101_25 or k141_125_68 or k141_14_21 or k141_187_20 or k141_223_1.
- (R)-Glycerate [extracellular space] <-> (R)-Glycerate [periplasm]. D-glycerate transport via diffusion (extracellular to periplasm), encoded by k141_101_25 or k141_125_68 or k141_14_21 or k141_187_20 or k141_223_1.
- Glycolate [extracellular space] <-> Glycolate [periplasm]. Glycolate transport via diffusion (extracellular to periplasm), encoded by k141_101_25 or k141_125_68 or k141_14_21 or k141_187_20 or k141_223_1.
- Glycerol [extracellular space] <-> Glycerol [periplasm]. Glycerol transport via diffusion (extracellular to periplasm), encoded by k141_101_25 or k141_125_68 or k141_14_21 or k141_187_20 or k141_223_1.
- Glycine [extracellular space] <-> Glycine [periplasm]. Glycine transport via diffusion (extracellular to periplasm), encoded by k141_101_25 or k141_125_68 or k141_14_21 or k141_187_20 or k141_223_1.
- GMP [extracellular space] <-> GMP [periplasm]. GMP transport via diffusion (extracellular to periplasm), encoded by k141_101_25 or k141_125_68 or k141_14_21 or k141_187_20 or k141_223_1.
- Guanosine [extracellular space] <-> Guanosine [periplasm]. Guanosine transport via diffusion (extracellular to periplasm), encoded by k141_101_25 or k141_125_68 or k141_14_21 or k141_187_20 or k141_223_1.
- Reduced glutathione [extracellular space] <-> Reduced glutathione [periplasm]. Glutathione transport via diffusion (extracellular to periplasm), encoded by k141_101_25 or k141_125_68 or k141_14_21 or k141_187_20 or k141_223_1.
- GTP [extracellular space] <-> GTP [periplasm]. GTP transport via diffusion (extracellular to periplasm), encoded by k141_101_25 or k141_125_68 or k141_14_21 or k141_187_20 or k141_223_1.
- Hydrogen peroxide [extracellular space] <-> Hydrogen peroxide [periplasm]. Hydrogen peroxide transport via diffusion (external), encoded by k141_101_25 or k141_125_68 or k141_14_21 or k141_187_20 or k141_223_1 (can also be spontaneous).
- H2O [extracellular space] <-> H2O [periplasm]. H2O transport via diffusion (extracellular to periplasm), encoded by k141_101_25 or k141_125_68 or k141_14_21 or k141_187_20 or k141_199_169 or k141_223_1 or k141_249_65 (can also be spontaneous).
- Hydrogen sulfide [extracellular space] <-> Hydrogen sulfide [periplasm]. H2s transport via diffusion (extracellular to periplasm), encoded by k141_101_25 or k141_125_68 or k141_14_21 or k141_187_20 or k141_223_1.
- Hydrogen [extracellular space] <-> Hydrogen [periplasm]. Hydrogen transport via diffusion (extracellular to periplasm), encoded by k141_101_25 or k141_125_68 or k141_14_21 or k141_187_20 or k141_223_1 or (k141_101_96 and k141_199_154).
- 3-hydroxycinnamic acid [extracellular space] <-> 3-hydroxycinnamic acid [periplasm]. 3-hydroxycinnamic acid transport via diffusion (extracellular to periplasm), encoded by k141_101_25 or k141_125_68 or k141_14_21 or k141_187_20 or k141_223_1.
- Mercury charged 2 [extracellular space] <-> Mercury charged 2 [periplasm]. Mercury (Hg+2) transport via diffusion (extracellular to periplasm), encoded by k141_101_25 or k141_125_68 or k141_14_21 or k141_187_20 or k141_223_1.
- L-Histidine [extracellular space] <-> L-Histidine [periplasm]. L-histidine transport via diffusion (extracellular to periplasm), encoded by k141_101_25 or k141_125_68 or k141_14_21 or k141_187_20 or k141_223_1.
- L-Homoserine [extracellular space] <-> L-Homoserine [periplasm]. L-homoserine transport via diffusion (extracellular to periplasm), encoded by k141_101_25 or k141_125_68 or k141_14_21 or k141_187_20 or k141_223_1.
- 3-(3-hydroxy-phenyl)propionate [extracellular space] <-> 3-(3-hydroxy-phenyl)propionate [periplasm]. 3-(3-hydroxyphenyl)propionate transport via diffusion (extracellular to periplasm), encoded by k141_101_25 or k141_125_68 or k141_14_21 or k141_187_20 or k141_223_1.
- Hexanoate (n-C6:0) [extracellular space] <-> Hexanoate (n-C6:0) [periplasm]. Hexanoate transport via diffusion (extracellular to periplasm), encoded by k141_101_25 or k141_125_68 or k141_14_21 or k141_187_20 or k141_223_1.
- Hypoxanthine [extracellular space] <-> Hypoxanthine [periplasm]. Hypoxanthine transport via diffusion (extracellular to periplasm), encoded by k141_101_25 or k141_125_68 or k141_14_21 or k141_187_20 or k141_223_1.
- H+ [extracellular space] <-> H+ [periplasm]. Proton transport via diffusion (extracellular to periplasm), encoded by k141_101_25 or k141_125_68 or k141_14_21 or k141_187_20 or k141_223_1.
- Isocitrate [extracellular space] <-> Isocitrate [periplasm]. Citrate transport via diffusion extracellular to periplasm, encoded by k141_101_25 or k141_14_21 or k141_187_20 or k141_223_1.
- L-Idonate [extracellular space] <-> L-Idonate [periplasm]. L-idonate transport via diffusion (extracellular to periplasm), encoded by k141_101_25 or k141_125_68 or k141_14_21 or k141_187_20 or k141_223_1.
- L-Isoleucine [extracellular space] <-> L-Isoleucine [periplasm]. L-isoleucine transport via diffusion (extracellular to periplasm), encoded by k141_101_25 or k141_125_68 or k141_14_21 or k141_187_20 or k141_223_1.
- IMP [extracellular space] <-> IMP [periplasm]. IMP transport via diffusion (extracellular to periplasm), encoded by k141_101_25 or k141_125_68 or k141_14_21 or k141_187_20 or k141_223_1.
- Indole [extracellular space] <-> Indole [periplasm]. Indole transport via diffusion (extracellular to periplasm), encoded by k141_101_25 or k141_125_68 or k141_14_21 or k141_187_20 or k141_223_1.
- Myo-Inositol [extracellular space] <-> Myo-Inositol [periplasm]. Inositol transport via diffusion (extracellular to periplasm), encoded by k141_101_25 or k141_125_68 or k141_14_21 or k141_187_20 or k141_223_1.
- Isethionic acid [extracellular space] <-> Isethionic acid [periplasm]. Isethionate transport via diffusion (extracellular to periplasm), encoded by k141_101_25 or k141_125_68 or k141_14_21 or k141_187_20 or k141_223_1.
- Potassium [extracellular space] <-> Potassium [periplasm]. Potassium transport via diffusion (extracellular to periplasm), encoded by k141_101_25 or k141_125_68 or k141_14_21 or k141_187_20 or k141_223_1.
- L-alanine-D-glutamate [extracellular space] <-> L-alanine-D-glutamate [periplasm]. L-alanyl-D-glutamate transport via diffusion (extracellular to periplasm), encoded by k141_101_25 or k141_14_21 or k141_187_20 or k141_223_1.
- L-alanine-L-glutamate [extracellular space] <-> L-alanine-L-glutamate [periplasm]. L-alanyl-L-glutamate transport via diffusion (extracellular to periplasm), encoded by k141_101_25 or k141_14_21 or k141_187_20 or k141_223_1.
- Lactose [extracellular space] <-> Lactose [periplasm]. Lactose transport via diffusion (extracellular to periplasm), encoded by k141_101_25 or k141_125_68 or k141_14_21 or k141_187_20 or k141_223_1.
- L-Leucine [extracellular space] <-> L-Leucine [periplasm]. L-leucine transport via diffusion (extracellular to periplasm), encoded by k141_101_25 or k141_125_68 or k141_14_21 or k141_187_20 or k141_223_1.
- Lipoate [extracellular space] <-> Lipoate [periplasm]. Lipoate transport via diffusion (extracellular to periplasm), encoded by k141_101_25 or k141_14_21 or k141_187_20 or k141_223_1.
- L-Lysine [extracellular space] <-> L-Lysine [periplasm]. L-lysine transport via diffusion (extracellular to periplasm), encoded by k141_101_25 or k141_125_68 or k141_14_21 or k141_187_20 or k141_223_1.
- L-Lyxose [extracellular space] <-> L-Lyxose [periplasm]. L-Lyxose transport via diffusion (extracellular to periplasm), encoded by k141_101_25 or k141_125_68 or k141_14_21 or k141_187_20 or k141_223_1.
- L-Lactate [extracellular space] <-> L-Lactate [periplasm]. L-lactate transport via diffusion (extracellular to periplasm), encoded by k141_101_25 or k141_125_68 or k141_14_21 or k141_187_20 or k141_223_1.
- D-Malate [extracellular space] <-> D-Malate [periplasm]. D-Malate transport via diffusion (extracellular to periplasm), encoded by k141_101_25 or k141_125_68 or k141_14_21 or k141_187_20 or k141_223_1.
- L-Malate [extracellular space] <-> L-Malate [periplasm]. Malate transport via diffusion (extracellular to periplasm), encoded by k141_101_25 or k141_125_68 or k141_14_21 or k141_187_20 or k141_223_1.
- D-Mannose 6-phosphate [extracellular space] <-> D-Mannose 6-phosphate [periplasm]. Mannose 6-phosphate transport via diffusion (extracellular to periplasm), encoded by k141_101_25 or k141_125_68 or k141_14_21 or k141_187_20 or k141_223_1.
- 2(alpha-D-Mannosyl)-D-glycerate [extracellular space] <-> 2(alpha-D-Mannosyl)-D-glycerate [periplasm]. 2-O-alpha-mannosyl-D-glycerate transport via diffusion (extracellular to periplasm), encoded by k141_101_25 or k141_125_68 or k141_14_21 or k141_187_20 or k141_223_1.
- D-Mannose [extracellular space] <-> D-Mannose [periplasm]. D-mannose transport via diffusion (extracellular to periplasm), encoded by k141_101_25 or k141_125_68 or k141_14_21 or k141_187_20 or k141_223_1.
- Melibiose [extracellular space] <-> Melibiose [periplasm]. Melibiose transport via diffusion (extracellular to periplasm), encoded by k141_101_25 or k141_125_68 or k141_14_21 or k141_187_20 or k141_223_1.
- Methanol [extracellular space] <-> Methanol [periplasm]. Methanol transport via diffusion (extracellular to periplasm), encoded by k141_101_25 or k141_14_21 or k141_187_20 or k141_223_1 (can also be spontaneous).
- D-Methionine [extracellular space] <-> D-Methionine [periplasm]. D-methionine transport via diffusion (extracellular to periplasm), encoded by k141_101_25 or k141_125_68 or k141_14_21 or k141_187_20 or k141_223_1.
- L-Methionine Sulfoxide [extracellular space] <-> L-Methionine Sulfoxide [periplasm]. L-methionine S-oxide diffusion (extracellular), encoded by k141_101_25 or k141_125_68 or k141_14_21 or k141_187_20 or k141_223_1.
- L-methionine-R-sulfoxide [extracellular space] <-> L-methionine-R-sulfoxide [periplasm]. L-methionine R-oxide diffusion (extracellular), encoded by k141_101_25 or k141_125_68 or k141_14_21 or k141_187_20 or k141_223_1.
- L-Methionine [extracellular space] <-> L-Methionine [periplasm]. L-methionine transport via diffusion (extracellular to periplasm), encoded by k141_101_25 or k141_125_68 or k141_14_21 or k141_187_20 or k141_223_1.
- Magnesium [extracellular space] <-> Magnesium [periplasm]. Magnesium (Mg+2) transport via diffusion (extracellular to periplasm), encoded by k141_101_25 or k141_125_68 or k141_14_21 or k141_187_20 or k141_223_1.
- S-Methyl-L-methionine [extracellular space] <-> S-Methyl-L-methionine [periplasm]. S-methyl-L-methionine transport via diffusion (extracellular to periplasm), encoded by k141_101_25 or k141_125_68 or k141_14_21 or k141_187_20 or k141_223_1.
- D-Mannitol [extracellular space] <-> D-Mannitol [periplasm]. Mannitol transport via diffusion (extracellular to periplasm), encoded by k141_101_25 or k141_125_68 or k141_14_21 or k141_187_20 or k141_223_1.
- Manganese [extracellular space] <-> Manganese [periplasm]. Manganese (Mn+2) transport via diffusion (extracellular to periplasm), encoded by k141_101_25 or k141_125_68 or k141_14_21 or k141_187_20 or k141_223_1.
- Molybdate [extracellular space] <-> Molybdate [periplasm]. Molybdate transport via diffusion (extracellular to periplasm), encoded by k141_101_25 or k141_125_68 or k141_14_21 or k141_187_20 or k141_223_1.
- Methanesulfonate [extracellular space] <-> Methanesulfonate [periplasm]. Methanesulfonate transport via diffusion (extracellular to periplasm), encoded by k141_101_25 or k141_125_68 or k141_14_21 or k141_187_20 or k141_223_1.
- Nitrous oxide [extracellular space] <-> Nitrous oxide [periplasm]. Nitrious oxide transport via diffusion (extracellular to periplasm), encoded by k141_101_25 or k141_125_68 or k141_14_21 or k141_187_20 or k141_223_1.
- Nicotinate [extracellular space] <-> Nicotinate [periplasm]. Nicotinic acid transport via diffusion (extracellular to periplasm), encoded by k141_101_25 or k141_125_68 or k141_14_21 or k141_187_20 or k141_223_1.
- Sodium [extracellular space] <-> Sodium [periplasm]. Sodium transport via diffusion (extracellular to periplasm), encoded by k141_101_25 or k141_125_68 or k141_14_21 or k141_187_20 or k141_223_1.
- Ammonium [extracellular space] <-> Ammonium [periplasm]. Ammonia transport via diffusion (extracellular to periplasm), encoded by k141_101_25 or k141_125_68 or k141_14_21 or k141_187_20 or k141_223_1 (can also be spontaneous).
- Nickel [extracellular space] <-> Nickel [periplasm]. Nickel transport via diffusion (extracellular to periplasm), encoded by k141_101_25 or k141_125_68 or k141_14_21 or k141_187_20 or k141_223_1.
- NMN [extracellular space] <-> NMN [periplasm]. NMN transport via diffusion (extracellular to periplasm), encoded by k141_101_25 or k141_125_68 or k141_14_21 or k141_187_20 or k141_223_1.
- Nitrite [extracellular space] <-> Nitrite [periplasm]. Nitrite transport via diffusion (extracellular to periplasm), encoded by k141_101_25 or k141_125_68 or k141_14_21 or k141_187_20 or k141_223_1.
- Nitrate [extracellular space] <-> Nitrate [periplasm]. Nitrate transport via diffusion (extracellular to periplasm), encoded by k141_101_25 or k141_125_68 or k141_14_21 or k141_187_20 or k141_223_1.
- Nitric oxide [extracellular space] <-> Nitric oxide [periplasm]. Nitric oxide transport via diffusion (extracellular to periplasm), encoded by k141_101_25 or k141_125_68 or k141_14_21 or k141_187_20 or k141_223_1.
- Superoxide anion [extracellular space] <-> Superoxide anion [periplasm]. Superoxide anion transport via diffusion (extracellular to periplasm), encoded by k141_101_25 or k141_125_68 or k141_14_21 or k141_187_20 or k141_223_1.
- O2 [extracellular space] <-> O2 [periplasm]. Oxygen transport via diffusion (extracellular to periplasm), encoded by k141_101_25 or k141_125_68 or k141_14_21 or k141_187_20 or k141_223_1 (can also be spontaneous).
- Oxaloacetate [extracellular space] <-> Oxaloacetate [periplasm]. Oxaloacetate transport via diffusion extracellular to periplasm (EC 5.3.2.2), encoded by k141_101_25 or k141_14_21 or k141_187_20 or k141_223_1.
- Octanoate (n-C8:0) [extracellular space] <-> Octanoate (n-C8:0) [periplasm]. Octanoate transport via diffusion (extracellular to periplasm), encoded by k141_101_25 or k141_125_68 or k141_14_21 or k141_187_20 or k141_223_1.
- Ornithine [extracellular space] <-> Ornithine [periplasm]. Ornithine transport via diffusion (extracellular to periplasm), encoded by k141_101_25 or k141_125_68 or k141_14_21 or k141_187_20 or k141_223_1.
- Orotate [extracellular space] <-> Orotate [periplasm]. Orotate transport via diffusion (extracellular to periplasm), encoded by k141_101_25 or k141_125_68 or k141_14_21 or k141_187_20 or k141_223_1.
- Phenylacetaldehyde [extracellular space] <-> Phenylacetaldehyde [periplasm]. Phenethylacetaldehyde transport via diffusion (extracellular to periplasm), encoded by k141_101_25 or k141_125_68 or k141_14_21 or k141_187_20 or k141_223_1.
- Phenethylamine [extracellular space] <-> Phenethylamine [periplasm]. Phenethylamine transport via diffusion (extracellular to periplasm), encoded by k141_101_25 or k141_125_68 or k141_14_21 or k141_187_20 or k141_223_1.
- Phosphoenolpyruvate [extracellular space] <-> Phosphoenolpyruvate [periplasm]. Phosphoenolpyruvate transport via diffusion extracellular to periplasm, encoded by k141_101_25 or k141_14_21 or k141_187_20 or k141_223_1.
- L-Phenylalanine [extracellular space] <-> L-Phenylalanine [periplasm]. L-phenylalanine transport via diffusion (extracellular to periplasm), encoded by k141_101_25 or k141_125_68 or k141_14_21 or k141_187_20 or k141_223_1.
- Phosphate [extracellular space] <-> Phosphate [periplasm]. Phosphate transport via diffusion (extracellular to periplasm), encoded by k141_101_25 or k141_125_68 or k141_14_21 or k141_187_20 or k141_223_1.
- (R)-Pantothenate [extracellular space] <-> (R)-Pantothenate [periplasm]. Pantothenate transport via diffusion (extracellular to periplasm), encoded by k141_101_25 or k141_125_68 or k141_14_21 or k141_187_20 or k141_223_1.
- Propanal [extracellular space] <-> Propanal [periplasm]. Propanal transport via diffusion (extracellular to periplasm), encoded by k141_101_25 or k141_125_68 or k141_14_21 or k141_187_20 or k141_223_1.
- Propionate (n-C3:0) [extracellular space] <-> Propionate (n-C3:0) [periplasm]. Propionate transport via diffusion, encoded by k141_101_25 or k141_125_68 or k141_14_21 or k141_187_20 or k141_223_1.
- Phenylpropanoate [extracellular space] <-> Phenylpropanoate [periplasm]. 3-phenylpropionate transport via diffusion (extracellular to periplasm), encoded by k141_101_25 or k141_125_68 or k141_14_21 or k141_187_20 or k141_223_1.
- Phosphonate [extracellular space] <-> Phosphonate [periplasm]. Phosphonate transport via diffusion (extracellular to periplasm), encoded by k141_101_25 or k141_125_68 or k141_14_21 or k141_187_20 or k141_223_1.
- L-Prolinylglycine [extracellular space] <-> L-Prolinylglycine [periplasm]. L-Prolinylglycine transport via diffusion (extracellular to periplasm), encoded by k141_101_25 or k141_125_68 or k141_14_21 or k141_187_20 or k141_223_1.
- L-Proline [extracellular space] <-> L-Proline [periplasm]. L-proline transport via diffusion (extracellular to periplasm), encoded by k141_101_25 or k141_125_68 or k141_14_21 or k141_187_20 or k141_223_1.
- O-Phospho-L-serine [extracellular space] <-> O-Phospho-L-serine [periplasm]. Phospho-L-serine transport via diffusion (extracellular to periplasm), encoded by k141_101_25 or k141_125_68 or k141_14_21 or k141_187_20 or k141_223_1.
- Pseudouridine [extracellular space] <-> Pseudouridine [periplasm]. Pseudouridine transport via diffusion (extracellular to periplasm), encoded by k141_101_25 or k141_14_21 or k141_187_20 or k141_223_1.
- Putrescine [extracellular space] <-> Putrescine [periplasm]. Putrescine transport via diffusion (extracellular to periplasm), encoded by k141_101_25 or k141_125_68 or k141_14_21 or k141_187_20 or k141_223_1.
- Pyridoxamine [extracellular space] <-> Pyridoxamine [periplasm]. Pyridoxamine transport via diffusion (extracellular), encoded by k141_101_25 or k141_14_21 or k141_187_20 or k141_223_1.
- Pyridoxine [extracellular space] <-> Pyridoxine [periplasm]. Pyridoxine transport via diffusion (extracellular), encoded by k141_101_25 or k141_14_21 or k141_187_20 or k141_223_1.
- Pyridoxal [extracellular space] <-> Pyridoxal [periplasm]. Pyridoxal transport via diffusion (extracellular), encoded by k141_101_25 or k141_14_21 or k141_187_20 or k141_223_1.
- Pyruvate [extracellular space] <-> Pyruvate [periplasm]. Pyruvate transport via diffusion (extracellular to periplasm), encoded by k141_101_25 or k141_125_68 or k141_14_21 or k141_187_20 or k141_223_1.
- Quinate [extracellular space] <-> Quinate [periplasm]. Quinate transport via diffusion (extracellular to periplasm), encoded by k141_101_25 or k141_14_21 or k141_187_20 or k141_223_1.
- Alpha-D-Ribose 5-phosphate [extracellular space] <-> Alpha-D-Ribose 5-phosphate [periplasm]. Ribose 5-phosphate transport via diffusion (extracellular to periplasm), encoded by k141_101_25 or k141_125_68 or k141_14_21 or k141_187_20 or k141_223_1.
- Raffinose [extracellular space] <-> Raffinose [periplasm]. Raffinose transport transport via diffusion extracellular to periplasm, encoded by k141_101_25 or k141_14_21 or k141_187_20 or k141_223_1.
- D-Ribose [extracellular space] <-> D-Ribose [periplasm]. Ribose transport via diffusion (extracellular to periplasm), encoded by k141_101_25 or k141_125_68 or k141_14_21 or k141_187_20 or k141_223_1.
- L-Rhamnose [extracellular space] <-> L-Rhamnose [periplasm]. L-rhamnose transport via diffusion (extracellular to periplasm), encoded by k141_101_25 or k141_125_68 or k141_14_21 or k141_187_20 or k141_223_1.
- Salmochelin-SX [extracellular space] <-> Salmochelin-SX [periplasm]. Salmochelin SX via diffusion extracellular to periplasm, encoded by k141_101_25 or k141_14_21 or k141_187_20 or k141_223_1.
- D-Sorbitol [extracellular space] <-> D-Sorbitol [periplasm]. D-sorbitol transport via diffusion (extracellular to periplasm), encoded by k141_101_25 or k141_125_68 or k141_14_21 or k141_187_20 or k141_223_1.
- Selenate [extracellular space] <-> Selenate [periplasm]. Selenate transport via diffusion (extracellular to periplasm), encoded by k141_101_25 or k141_14_21 or k141_187_20 or k141_223_1.
- L-Serine [extracellular space] <-> L-Serine [periplasm]. L-serine transport via diffusion (extracellular to periplasm), encoded by k141_101_25 or k141_125_68 or k141_14_21 or k141_187_20 or k141_223_1.
- Shikimate [extracellular space] <-> Shikimate [periplasm]. Shikimate transport via diffusion (extracellular to periplasm), encoded by k141_101_25 or k141_125_68 or k141_14_21 or k141_187_20 or k141_223_1.
- Selenite [extracellular space] <-> Selenite [periplasm]. Selenite transport via diffusion (extracellular to periplasm), encoded by k141_101_25 or k141_14_21 or k141_187_20 or k141_223_1.
- Sulfite [extracellular space] <-> Sulfite [periplasm]. Sulfite transport via diffusion (extracellular to periplasm), encoded by k141_101_25 or k141_125_68 or k141_14_21 or k141_187_20 or k141_223_1.
- Sulfate [extracellular space] <-> Sulfate [periplasm]. Sulfate transport via diffusion (extracellular to periplasm), encoded by k141_101_25 or k141_125_68 or k141_14_21 or k141_187_20 or k141_223_1.
- Spermidine [extracellular space] <-> Spermidine [periplasm]. Spermidine transport via diffusion (extracellular to periplasm), encoded by k141_101_25 or k141_125_68 or k141_14_21 or k141_187_20 or k141_223_1.
- Succinate [extracellular space] <-> Succinate [periplasm]. Succinate transport via diffusion (extracellular to periplasm), encoded by k141_101_25 or k141_125_68 or k141_14_21 or k141_187_20 or k141_223_1.
- Sucrose [extracellular space] <-> Sucrose [periplasm]. Sucrose transport transport via diffusion (extracellular to periplasm), encoded by k141_101_25 or k141_14_21 or k141_187_20 or k141_223_1.
- Sucrose [periplasm] -> Sucrose [cytosol]. Sucrose transport via permease, encoded by k141_197_2.
- Sulfoacetate [extracellular space] <-> Sulfoacetate [periplasm]. Sulfoaceate transport via diffusion (extracellular to periplasm), encoded by k141_101_25 or k141_125_68 or k141_14_21 or k141_187_20 or k141_223_1.
- D-Tagatose [extracellular space] <-> D-Tagatose [periplasm]. D Tagatose transport via diffusion extracellular to periplasm, encoded by k141_101_25 or k141_14_21 or k141_187_20 or k141_223_1.
- D-tartrate [extracellular space] <-> D-tartrate [periplasm]. D-tartrate transport via diffusion (extracellular to periplasm), encoded by k141_101_25 or k141_14_21 or k141_187_20 or k141_223_1.
- L-tartrate [extracellular space] <-> L-tartrate [periplasm]. Tartrate transport via diffusion (extracellular to periplasm), encoded by k141_101_25 or k141_125_68 or k141_14_21 or k141_187_20 or k141_223_1.
- Taurine [extracellular space] <-> Taurine [periplasm]. Taurine transport via diffusion (extracellular to periplasm), encoded by k141_101_25 or k141_125_68 or k141_14_21 or k141_187_20 or k141_223_1.
- Thiocyanate [extracellular space] <-> Thiocyanate [periplasm]. Thiocyanate transport via diffusion (extracellular to periplasm), encoded by k141_101_25 or k141_125_68 or k141_14_21 or k141_187_20 or k141_223_1.
- Tetrathionate [extracellular space] <-> Tetrathionate [periplasm]. Tetrathionate transport via diffusion extracellular to periplasm, encoded by k141_101_25 or k141_14_21 or k141_187_20 or k141_223_1.
- Thymidine [extracellular space] <-> Thymidine [periplasm]. Thymidine transport via diffusion (extracellular to periplasm), encoded by k141_101_25 or k141_125_68 or k141_14_21 or k141_187_20 or k141_223_1.
- Thiamin [extracellular space] <-> Thiamin [periplasm]. Thiamine transport via diffusion (extracellular to periplasm), encoded by k141_101_25 or k141_125_68 or k141_14_21 or k141_187_20 or k141_223_1.
- L-Threonine O-3-phosphate [extracellular space] <-> L-Threonine O-3-phosphate [periplasm]. Phospho-L-threonine transport via diffusion (extracellular to periplasm), encoded by k141_101_25 or k141_125_68 or k141_14_21 or k141_187_20 or k141_223_1.
- L-Threonine [extracellular space] <-> L-Threonine [periplasm]. L-threonine transport via diffusion (extracellular to periplasm), encoded by k141_101_25 or k141_125_68 or k141_14_21 or k141_187_20 or k141_223_1.
- Thymine [extracellular space] <-> Thymine [periplasm]. Thymine transport via diffusion (extracellular to periplasm), encoded by k141_101_25 or k141_125_68 or k141_14_21 or k141_187_20 or k141_223_1.
- Trimethylamine N-oxide [extracellular space] <-> Trimethylamine N-oxide [periplasm]. Trimethylamine N-oxide transport via diffusion (extracellular to periplasm), encoded by k141_101_25 or k141_125_68 or k141_14_21 or k141_187_20 or k141_223_1.
- Trimethylamine [extracellular space] <-> Trimethylamine [periplasm]. Trimethylamine transport via diffusion (extracellular to periplasm), encoded by k141_101_25 or k141_125_68 or k141_14_21 or k141_187_20 or k141_223_1.
- Trehalose [extracellular space] <-> Trehalose [periplasm]. Trehalose transport via diffusion (extracellular to periplasm), encoded by k141_101_25 or k141_125_68 or k141_14_21 or k141_187_20 or k141_223_1.
- L-Tryptophan [extracellular space] <-> L-Tryptophan [periplasm]. L-tryptophan transport via diffusion (extracellular to periplasm), encoded by k141_101_25 or k141_125_68 or k141_14_21 or k141_187_20 or k141_223_1.
- Thiosulfate [extracellular space] <-> Thiosulfate [periplasm]. Thiosulfate transport via diffusion (extracellular to periplasm), encoded by k141_101_25 or k141_125_68 or k141_14_21 or k141_187_20 or k141_223_1.
- Tetracycline [extracellular space] <-> Tetracycline [periplasm]. Tetracycline transport via diffusion (extracellular to periplasm), encoded by k141_101_25 or k141_14_21 or k141_187_20 or k141_223_1.
- Tyramine [extracellular space] <-> Tyramine [periplasm]. Tyramine transport via diffusion (extracellular to periplasm), encoded by k141_101_25 or k141_125_68 or k141_14_21 or k141_187_20 or k141_223_1.
- Phosphotyrosine [extracellular space] <-> Phosphotyrosine [periplasm]. Phopho-L-tyrosine transport via diffusion (extracellular to periplasm), encoded by k141_101_25 or k141_125_68 or k141_14_21 or k141_187_20 or k141_223_1.
- L-Tyrosine [extracellular space] <-> L-Tyrosine [periplasm]. L-tyrosine transport via diffusion (extracellular to periplasm), encoded by k141_101_25 or k141_125_68 or k141_14_21 or k141_187_20 or k141_223_1.
- UDP-N-acetyl-D-glucosamine [extracellular space] <-> UDP-N-acetyl-D-glucosamine [periplasm]. UDP-N-acetyl-D-glucosamine transport via diffusion (extracellular to periplasm), encoded by k141_101_25 or k141_125_68 or k141_14_21 or k141_187_20 or k141_223_1.
- UDP-N-acetyl-D-galactosamine [extracellular space] <-> UDP-N-acetyl-D-galactosamine [periplasm]. UDP-N-acetyl-D-galactosamine transport via diffusion (extracellular to periplasm), encoded by k141_101_25 or k141_125_68 or k141_14_21 or k141_187_20 or k141_223_1.
- UDPgalactose [extracellular space] <-> UDPgalactose [periplasm]. UDPgalactose transport via diffusion (extracellular to periplasm), encoded by k141_101_25 or k141_125_68 or k141_14_21 or k141_187_20 or k141_223_1.
- UDP-D-glucuronate [extracellular space] <-> UDP-D-glucuronate [periplasm]. UDP-D-glucuronate transport via diffusion (extracellular to periplasm), encoded by k141_101_25 or k141_125_68 or k141_14_21 or k141_187_20 or k141_223_1.
- UDPglucose [extracellular space] <-> UDPglucose [periplasm]. UDPglucose transport via diffusion (extracellular to periplasm), encoded by k141_101_25 or k141_125_68 or k141_14_21 or k141_187_20 or k141_223_1.
- UMP [extracellular space] <-> UMP [periplasm]. UMP transport via diffusion (extracellular to periplasm), encoded by k141_101_25 or k141_125_68 or k141_14_21 or k141_187_20 or k141_223_1.
- Urate [extracellular space] <-> Urate [periplasm]. Uric acid transport, encoded by k141_101_25 or k141_14_21 or k141_187_20 or k141_223_1.
- Uracil [extracellular space] <-> Uracil [periplasm]. Uracil transport via diffusion (extracellular to periplasm), encoded by k141_101_25 or k141_125_68 or k141_14_21 or k141_187_20 or k141_223_1.
- Urea [extracellular space] <-> Urea [periplasm]. Urea transport via diffusion (extracellular to periplasm), encoded by k141_101_25 or k141_125_68 or k141_14_21 or k141_187_20 or k141_223_1.
- L-Valine [extracellular space] <-> L-Valine [periplasm]. L-valine transport via diffusion (extracellular to periplasm), encoded by k141_101_25 or k141_125_68 or k141_14_21 or k141_187_20 or k141_223_1.
- Xanthine [extracellular space] <-> Xanthine [periplasm]. Xanthine transport via diffusion (extracellular to periplasm), encoded by k141_101_25 or k141_125_68 or k141_14_21 or k141_187_20 or k141_223_1.
- Xanthosine 5'-phosphate [extracellular space] <-> Xanthosine 5'-phosphate [periplasm]. XMP transport via diffusion (extracellular to periplasm), encoded by k141_101_25 or k141_125_68 or k141_14_21 or k141_187_20 or k141_223_1.
- Xanthosine [extracellular space] <-> Xanthosine [periplasm]. Xanthosine transport via diffusion (extracellular to periplasm), encoded by k141_101_25 or k141_125_68 or k141_14_21 or k141_187_20 or k141_223_1.
- L-Xylulose [extracellular space] <-> L-Xylulose [periplasm]. L-xylulose transport via diffusion (extracellular to periplasm), encoded by k141_101_25 or k141_125_68 or k141_14_21 or k141_187_20 or k141_223_1.
- D-Xylose [extracellular space] <-> D-Xylose [periplasm]. D-xylose transport via diffusion (extracellular to periplasm), encoded by k141_101_25 or k141_125_68 or k141_14_21 or k141_187_20 or k141_223_1.
- Zinc [extracellular space] <-> Zinc [periplasm]. Zinc (Zn+2) transport via diffusion (extracellular to periplasm), encoded by k141_101_25 or k141_125_68 or k141_14_21 or k141_187_20 or k141_223_1.